Pathway: Base excision repair - Bacillus sp. YP1
KEGG pathway bacy03410
Organism: Bacillus sp. YP1 (Prokaryotes > Bacteria > Bacilli > Bacillus)
The steps and any description are KEGG's general ones. This genome's genes are matched to them by orthology.
Class: Genetic Information Processing > Replication and repair

Genes
QF06_09370: endonuclease III [K10773; EC 3.2.2.-, 4.2.99.18]
QF06_17425: uracil-DNA glycosylase [K03648; EC 3.2.2.27]
QF06_03150: DNA glycosylase [K03575; EC 3.2.2.31]
QF06_17775: 3-methyladenine DNA glycosylase [K03652; EC 3.2.2.21]
QF06_12740: 5-hydroxymethyluracil DNA glycosylase [K10563; EC 3.2.2.23, 4.2.99.18]
QF06_02875: DNA-3-methyladenine glycosylase [K01247; EC 3.2.2.21]
QF06_20105: DNA-3-methyladenine glycosylase [K01247; EC 3.2.2.21]
QF06_18875: exodeoxyribonuclease III [K01142; EC 3.1.11.2]
QF06_10750: endonuclease IV [K01151; EC 3.1.21.2]
QF06_12745: DNA polymerase I [K02335; EC 2.7.7.7]
QF06_12000: recombinase RecJ [K07462; EC 3.1.-.-]
QF06_20555: hypothetical protein [K07462; EC 3.1.-.-]
ligA (QF06_02235): NAD-dependent DNA ligase LigA [K01972; EC 6.5.1.2]
